Transport in Kingella kingae
Subsystem of 504.11 (emmamglass/PATHGENN), a genome-scale metabolic model of Kingella kingae. It holds 41 reactions.
The model file names no subsystems; reactions are grouped by the subsystem or pathway that their identifiers have in BiGG, VMH, KEGG or MetaCyc, so a group may be only a fragment of its pathway.

- 2 L-Phenylalanine [extracellular] + 2 H+ [extracellular] <-> 2 L-Phenylalanine [cytosol] + 2 H+ [cytosol]. Cotransport of L-phenylalanine and H+, no gene assigned.
- Riboflavin [extracellular] <-> Riboflavin [cytosol]. Riboflavin permease, no gene assigned.
- Nitrite [extracellular] + 3 methymenaquinol 7 [extracellular] + H+ [extracellular] <-> 3 methylmenaquinone 7 [cytosol] + 2 H2O [cytosol] + NH3 [cytosol]. Nitrite Reductase (EC 1.7.2.2), no gene assigned.
- Tetrathionate [extracellular] + methymenaquinol 7 [extracellular] <-> 2 H2S2O3 [cytosol] + methylmenaquinone 7 [cytosol]. Tetrathionate Reductase, no gene assigned.
- 2 L-Histidine [extracellular] + 2 H+ [extracellular] <-> 2 H+ [cytosol] + 2 L-Histidine [cytosol]. Cotransport of L-histidine and H+, no gene assigned.
- Oxaloacetate [extracellular] + H+ [extracellular] + 2 Na+ [extracellular] <-> 2 Na+ [cytosol] + CO2 [cytosol] + Pyruvate [cytosol]. Oxaloacetate Decarboxylase (na pump), no gene assigned.
- Folate [extracellular] + H+ [extracellular] <-> H+ [cytosol] + Folate [cytosol]. Folate Transport Via Proton Simport, no gene assigned.
- Nicotinamide [extracellular] <-> Nicotinamide [cytosol]. Nicotinamide Transport, no gene assigned.
- Adenosine [extracellular] <-> Adenosine [cytosol]. adenosine transport via diffusion (extracellular to periplasm), no gene assigned.
- 2 L-Leucine [extracellular] + 2 H+ [extracellular] <-> 2 H+ [cytosol] + 2 L-Leucine [cytosol]. Cotransport of L-leucine and H+, no gene assigned.
- H2O [extracellular] + ATP [cytosol] + Mg [extracellular] -> ADP [cytosol] + Phosphate [cytosol] + H+ [cytosol] + Mg [cytosol]. Mg2+-Importing Atpase (EC 3.6.3.2, 7.2.2.m), no gene assigned.
- Mn2+ [extracellular] + H2O [extracellular] + ATP [cytosol] <-> Mn2+ [cytosol] + ADP [cytosol] + Phosphate [cytosol] + H+ [cytosol]. Abc-Type Manganese Permease Complex (EC 3.6.3.35, 3.A.1.15.-, 7.2.2.c), no gene assigned.
- D-Fructose [extracellular] + Phosphoenolpyruvate [cytosol] -> Pyruvate [cytosol] + D-fructose-6-phosphate [cytosol]. Fructose transport via PEP:Pyr PTS (f6p generating), no gene assigned.
- 2 NADPH [cytosol] + O2 [cytosol] + 14 H+ [cytosol] -> 2 H2O [extracellular] + 2 NADP [cytosol] + 12 H+ [extracellular]. Light_rxn_1, no gene assigned.
- L-Valine [extracellular] + H2O [extracellular] + ATP [cytosol] -> ADP [cytosol] + Phosphate [cytosol] + H+ [cytosol] + L-Valine [cytosol]. Nonpolar-Amino-Acid-Transporting Atpase (EC 3.6.3.22), no gene assigned.
- PAN [extracellular] <-> PAN [cytosol]. Pantothenate transport via diffusion (extracellular to periplasm), no gene assigned.
- L-Tryptophan [extracellular] + H2O [extracellular] + ATP [cytosol] -> ADP [cytosol] + Phosphate [cytosol] + L-Tryptophan [cytosol] + H+ [cytosol]. Nonpolar-Amino-Acid-Transporting Atpase (EC 3.6.3.22), no gene assigned.
- Nitrite [extracellular] + H+ [extracellular] <-> H+ [cytosol] + Nitrite [cytosol]. Nitrite Transport In Via Proton Symport, Reversible, no gene assigned.
- Pyridoxol [extracellular] <-> Pyridoxol [cytosol]. Vitamin B6 Transport (Plasma Membrane), no gene assigned.
- BIOT [extracellular] + H2O [extracellular] + ATP [cytosol] -> ADP [cytosol] + Phosphate [cytosol] + H+ [cytosol] + BIOT [cytosol]. Biotin ABC transporter, no gene assigned.
- Citrulline [extracellular] <-> Citrulline [cytosol]. TRANS-RXN-227.cm, no gene assigned.
- 2 L-Alanine [extracellular] + 2 H+ [extracellular] <-> 2 L-Alanine [cytosol] + 2 H+ [cytosol]. Cotransport of L-alanine and H+, no gene assigned.
- 2 Cl- [extracellular] + H+ [extracellular] <-> H+ [cytosol] + 2 Cl- [cytosol]. Chloride/Proton Antiport, no gene assigned.
- 2 L-Methionine [extracellular] + 2 H+ [extracellular] <-> 2 L-Methionine [cytosol] + 2 H+ [cytosol]. Cotransport of L-methionine and H+, no gene assigned.
- Thiamin [extracellular] + H2O [extracellular] + ATP [cytosol] -> ADP [cytosol] + Phosphate [cytosol] + H+ [cytosol] + Thiamin [cytosol]. Thiamine Transport Via Abc System (EC 7.6.2.p), no gene assigned.
- Co2+ [extracellular] + H2O [extracellular] + ATP [cytosol] <-> ADP [cytosol] + Phosphate [cytosol] + H+ [cytosol] + Co2+ [cytosol]. Rxnbwi-115367.Ce, no gene assigned.
- 3 Phosphate [extracellular] + 3 ADP [cytosol] + 14 H+ [extracellular] <-> 3 H2O [cytosol] + 3 ATP [cytosol] + 11 H+ [cytosol]. Light_rxn_2, no gene assigned.
- H2O [extracellular] + ATP [cytosol] + L-Asparagine [extracellular] -> ADP [cytosol] + Phosphate [cytosol] + H+ [cytosol] + L-Asparagine [cytosol]. L-asparagine transport via ABC system (periplasm) (EC 3.6.3.21), no gene assigned.
- L-Asparagine [extracellular] <-> L-Asparagine [cytosol]. Trans-Rxnbwi-115362.Ce.Maizeexp.Asn_Asn, no gene assigned.
- L-Proline [extracellular] + H2O [extracellular] + ATP [cytosol] -> ADP [cytosol] + Phosphate [cytosol] + H+ [cytosol] + L-Proline [cytosol]. Nonpolar-Amino-Acid-Transporting Atpase (EC 3.6.3.22), no gene assigned.
- Oxaloacetate [extracellular] + H+ [extracellular] + Citrate [extracellular] <-> Oxaloacetate [cytosol] + H+ [cytosol] + Citrate [cytosol]. JM_Cre_733, no gene assigned.
- Ca2+ [extracellular] <-> Ca2+ [cytosol]. calcium (Ca+2) transport via diffusion (extracellular to periplasm), no gene assigned.
- 2 H+ [extracellular] + 2 L-Cysteine [extracellular] <-> 2 H+ [cytosol] + 2 L-Cysteine [cytosol]. Cotransport of L-cysteine and H+, no gene assigned.
- L-Lysine [extracellular] + H+ [extracellular] <-> L-Lysine [cytosol] + H+ [cytosol]. L-Lysine Transport Out Via Proton Antiport Reversible, no gene assigned.
- H+ [extracellular] + L-Isoleucine [extracellular] <-> H+ [cytosol] + L-Isoleucine [cytosol]. Trans-Rxnbwi-115637.Ce.Maizeexp.Ile_Ile, no gene assigned.
- L-Arginine [extracellular] + L-Glutamine [extracellular] <-> L-Arginine [cytosol] + L-Glutamine [cytosol]. sodium independent glutamine/arginine exchange, no gene assigned.
- 2 L-Serine [extracellular] + 2 H+ [extracellular] <-> 2 L-Serine [cytosol] + 2 H+ [cytosol]. Cotransport of L-serine and H+, no gene assigned.
- L-Threonine [extracellular] + Na+ [extracellular] <-> L-Threonine [cytosol] + Na+ [cytosol]. L-threonine  via sodium symport (periplasm), no gene assigned.
- L-Glutamate [extracellular] + L-Aspartate [extracellular] <-> L-Glutamate [cytosol] + L-Aspartate [cytosol]. Aspartate-glutamate transporter, no gene assigned.
- 2 Glycine [extracellular] + 2 H+ [extracellular] <-> 2 Glycine [cytosol] + 2 H+ [cytosol]. Cotransport of L-glycine and H+, no gene assigned.
- L-Tyrosine [extracellular] + H+ [extracellular] <-> H+ [cytosol] + L-Tyrosine [cytosol]. Trans-Rxnbwi-115637.Ce.Maizeexp.Tyr_Tyr (EC 2.A.3.1.-), no gene assigned.